B. burgdorferi B31 (pjgwynne/iBB151): Terpenoid backbone biosynthesis
Organism: an organism or community that the file does not name
11 reactions and 7 genes.
The model file names no subsystems; reactions are grouped by the subsystem or pathway that their identifiers have in BiGG, VMH, KEGG or MetaCyc, so a group may be only a fragment of its pathway.

1. 3-hydroxy-3-methylglutaryl-CoA reductase;3-hydroxy-3-methylglutaryl coenzyme A reductase;3-hydroxy-3-methylglutaryl-coenzyme A reductase;hydroxymethylglutaryl-CoA reductase;3-hydroxy-3methylglutary-CoA reductase, EC 1.1.1.34
   (R)-mevalonate + coenzyme A + 2 NADP+ <-> (S)-3-hydroxy-3-methylglutaryl-CoA + 2 H+ + 2 NADPH  (cytosol)
   Genes: BB_0685

2. hydroxymethylglutaryl-CoA reductase, EC 1.1.1.88
   (R)-mevalonate + coenzyme A + 2 NAD+ <-> (S)-3-hydroxy-3-methylglutaryl-CoA + 2 H+ + 2 NADH  (cytosol)
   Genes: BB_0685

3. mevalonate kinase, EC 2.7.1.36
   (R)-mevalonate + ATP <-> (R)-mevalonate 5-phosphate + ADP + H+  (cytosol)
   Genes: BB_0688

4. phosphomevalonate kinase, EC 2.7.4.2
   (R)-mevalonate 5-phosphate + ATP <-> (R)-mevalonate diphosphate + ADP  (cytosol)
   Genes: BB_0687

5. diphosphomevalonate decarboxylase;mevalonate diphosphate decarboxylase, EC 4.1.1.33
   (R)-mevalonate diphosphate + ATP -> ADP + CO2 + isopentenyl diphosphate + phosphate  (cytosol)
   Genes: BB_0686

6. isopentenyl-diphosphate Delta-isomerase;isopentenyl-diphosphate delta-isomerase;isopentenyl diphosphate isomerase;isopentenyl pyrophosphate isomerase;IPP isomerase, EC 5.3.3.2
   isopentenyl diphosphate <-> dimethylallyl diphosphate  (cytosol)
   Genes: BB_0684

7. dimethylallyltransferase;geranyl pyrophosphate synthase;geranyl diphosphate synthase;geranylpyrophosphate synthase;dimethylallyltranstransferase, EC 2.5.1.1
   dimethylallyl diphosphate + isopentenyl diphosphate -> diphosphate + geranyl diphosphate  (cytosol)
   Genes: BB_0314

8. Geranyl-diphosphate:isopentenyl-diphosphate geranyltrans-transferase, EC 2.5.1.10
   geranyl diphosphate + isopentenyl diphosphate <-> (2E,6E)-farnesyl diphosphate + diphosphate  (cytosol)
   Genes: BB_0314

9. undecaprenyl diphosphate synthase, EC 2.5.1.31
   (2E,6E)-farnesyl diphosphate + 8 isopentenyl diphosphate <-> 8 diphosphate + di-trans,octa-cis-undecaprenyl diphosphate  (cytosol)
   Genes: BB_0120

10. all-trans-octaprenyl-diphosphate synthase;octaprenyl diphosphate synthase, EC 2.5.1.90
   (2E,6E)-farnesyl diphosphate + 5 isopentenyl diphosphate -> all-trans-octaprenyl diphosphate + 5 diphosphate  (cytosol)
   Genes: BB_0314

11. geranylgeranyl pyrophosphate synthase;geranylgeranyl diohosphate synthase;geranylgeranyl diphosphate synthase;omega,E,E,E-geranyl-geranyl diphosphate synthase;farnesyltranstransferase;fusicoccadiene synthase, EC 2.5.1.29
   (2E,6E)-farnesyl diphosphate + isopentenyl diphosphate -> diphosphate + geranylgeranyl diphosphate  (cytosol)
   Genes: BB_0314

Genes: BB_0685, BB_0688, BB_0687, BB_0686, BB_0684, BB_0314, BB_0120